Pinene, camphor and geraniol degradation - Betaproteobacteria bacterium UKL13-2
KEGG pathway beb00907
Organism: Betaproteobacteria bacterium UKL13-2 (Prokaryotes > Bacteria > Betaproteobacteria > unclassified Betaproteobacteria)
The steps and any description are KEGG's general ones. This genome's genes are matched to them by orthology.
Class: Metabolism > Metabolism of terpenoids and polyketides

Reactions
3-Hydroxy-3-(4-methylpent-3-en-1-yl)glutaryl-CoA => 7-Methyl-3-oxo-6-octenoyl-CoA. 3-Hydroxy-3-(4-methylpent-3-en-1-yl)glutaryl-CoA <=> 7-Methyl-3-oxo-6-octenoyl-CoA + Acetate (R08090, EC 4.1.3.4). Catalysed by hydroxymethylglutaryl-CoA lyase: AEM42_02025.
7-Methyl-3-oxo-6-octenoyl-CoA => 5-Methylhex-4-enoyl-CoA. 7-Methyl-3-oxo-6-octenoyl-CoA + CoA <=> 5-Methylhex-4-enoyl-CoA + Acetyl-CoA (R08091, EC 2.3.1.16). Catalysed by acetyl-CoA acyltransferase: AEM42_14425.
(2E)-5-Methylhexa-2,4-dienoyl-CoA => 3-Hydroxy-5-methylhex-4-enoyl-CoA. (2E)-5-Methylhexa-2,4-dienoyl-CoA + H2O <=> 3-Hydroxy-5-methylhex-4-enoyl-CoA (R08093, EC 4.2.1.17). Catalysed by 3-hydroxyacyl-CoA dehydrogenase / enoyl-CoA hydratase / 3-hydroxybutyryl-CoA epimerase: AEM42_14450.
3-Hydroxy-5-methylhex-4-enoyl-CoA => 5-Methyl-3-oxo-4-hexenoyl-CoA. 3-Hydroxy-5-methylhex-4-enoyl-CoA + NAD+ <=> 5-Methyl-3-oxo-4-hexenoyl-CoA + NADH + H+ (R08094, EC 1.1.1.35). Catalysed by 3-hydroxyacyl-CoA dehydrogenase / enoyl-CoA hydratase / 3-hydroxybutyryl-CoA epimerase: AEM42_14450.
5-Methyl-3-oxo-4-hexenoyl-CoA => 3-Methylcrotonyl-CoA. 5-Methyl-3-oxo-4-hexenoyl-CoA + CoA <=> 3-Methylcrotonyl-CoA + Acetyl-CoA (R08095, EC 2.3.1.16). Catalysed by acetyl-CoA acyltransferase: AEM42_14425.
cis-2-Methyl-5-isopropylhexa-2,5-dienoyl-CoA => 3-Hydroxy-2,6-dimethyl-5-methylene-heptanoyl-CoA. cis-2-Methyl-5-isopropylhexa-2,5-dienoyl-CoA + H2O <=> 3-Hydroxy-2,6-dimethyl-5-methylene-heptanoyl-CoA (R06411, EC 4.2.1.17). Catalysed by 3-hydroxyacyl-CoA dehydrogenase / enoyl-CoA hydratase / 3-hydroxybutyryl-CoA epimerase: AEM42_14450.
trans-2-Methyl-5-isopropylhexa-2,5-dienoyl-CoA => 3-Hydroxy-2,6-dimethyl-5-methylene-heptanoyl-CoA. trans-2-Methyl-5-isopropylhexa-2,5-dienoyl-CoA + H2O <=> 3-Hydroxy-2,6-dimethyl-5-methylene-heptanoyl-CoA (R06412, EC 4.2.1.17). Catalysed by 3-hydroxyacyl-CoA dehydrogenase / enoyl-CoA hydratase / 3-hydroxybutyryl-CoA epimerase: AEM42_14450.
